Riboflavin Metabolism in Mycobacterium tuberculosis H37Rv
Subsystem of iNJ661v_SBML_xml (Fxe/biomodels), a genome-scale metabolic model of Mycobacterium tuberculosis H37Rv. It holds 10 reactions and 9 genes.

1. diaminohydroxyphosphoribosylaminopryrimidine deaminase 25drapp, EC 3.5.4.26
   2-5-Diamino-6-ribosylamino-4-3H-pyrimidinone-5-phosphate + H2O + H → 5-Amino-6-5-phosphoribosylamino-uracil + Ammonium  (cytoplasm)
   Genes: ribG [Rv1409]

2. 5 amino 6 5 phosphoribosylamino uracil reductase, EC 1.1.1.193
   5-Amino-6-5-phosphoribosylamino-uracil + H + Nicotinamide-adenine-dinucleotide-phosphate-reduced → 5-Amino-6-5-phosphoribitylamino-uracil + Nicotinamide-adenine-dinucleotide-phosphate  (cytoplasm)
   Genes: ribD [Rv2671]

3. GTP cyclohydrolase II
   GTP + 3 H2O → 2-5-Diamino-6-hydroxy-4-5-phosphoribosylamino-pyrimidine + Formate + 2 H + Diphosphate  (cytoplasm)
   Genes: ribA2 [Rv1415] or ribA1 [Rv1940]

4. diaminohydroxyphosphoribosylaminopyrimidine deaminase
   2-5-Diamino-6-hydroxy-4-5-phosphoribosylamino-pyrimidine + H2O + H → 5-Amino-6-5-phosphoribosylamino-uracil + Ammonium  (cytoplasm)
   Genes: ribG [Rv1409]

5. Nicotinate nucleotide dimethylbenzimidazole phosphoribosyltransferase, EC 2.4.2.21
   5-6-Dimethylbenzimidazole + Nicotinate-D-ribonucleotide → N1-5-Phospho-alpha-D-ribosyl-5-6-dimethylbenzimidazole + H + Nicotinate  (cytoplasm)
   Genes: cobT [Rv2207]

6. acid phosphatase FMN, EC 3.1.3.102, 3.1.3.2
   FMN + H2O → Phosphate + Riboflavin  (cytoplasm)
   Genes: sapM [Rv3310]

7. riboflavin kinase, EC 2.7.1.26
   ATP + Riboflavin → ADP + FMN + H  (cytoplasm)
   Genes: ribF [Rv2786c]

8. FMN adenylyltransferase, EC 2.7.7.2
   ATP + FMN + H → Flavin-adenine-dinucleotide-oxidized + Diphosphate  (cytoplasm)
   Genes: ribF [Rv2786c]

9. riboflavin synthase, EC 2.5.1.78, 2.5.1.9
   4-1-D-Ribitylamino-5-aminouracil + 3-4-dihydroxy-2-butanone-4-phosphate → 6-7-Dimethyl-8-1-D-ribityl-lumazine + 2 H2O + Phosphate  (cytoplasm)
   Genes: ribC [Rv1412] and ribH [Rv1416]

10. riboflavin synthase, EC 2.5.1.9
   2 6-7-Dimethyl-8-1-D-ribityl-lumazine → 4-1-D-Ribitylamino-5-aminouracil + Riboflavin  (cytoplasm)
   Genes: ribC [Rv1412] and ribH [Rv1416]

Genes: sapM, ribD, ribG, ribF, ribA2, ribA1, cobT, ribC, ribH